Sulfur metabolism in Saccharomyces cerevisiae S288C
Subsystem of The Consensus Genome-Scale Metabolic Model of Yeast (hongzhonglu/digital_cell_course), a genome-scale metabolic model of Saccharomyces cerevisiae S288C. It holds 12 reactions and 11 genes.

1. thiosulfate:cyanide sulfurtranserase, EC 2.8.1.1, 2.8.1.-
   hydrogen cyanide + thiosulfate ⇌ 2 H+ + sulphite + thiocyanate  (mitochondrion)
   Genes: TUM1 or RDL1 or RDL2
   KEGG R01931; MetaNetX MNXR138187
   Note: added after new annotation (PR #142) | MetaNetX ID curated (PR #220) | model.S(606,3687) curated (PR #222)

2. hypotaurine:NAD+ oxidoreductase, EC 1.8.1.3
   H2O + NAD + hypotaurine → H+ + NADH + taurine  (cytoplasm)
   KEGG R01681; MetaNetX MNXR107116
   Note: added after the Biolog update (PR #149); rhea:17385;cysteamine S-phosphate_P Source

3. FMNH2-dependent alkanesulfonate monooxygenase, EC 1.14.14.5
   FMNH2 + oxygen + 2-hydroxyethane-1-sulfonate → FMN + glycolaldehyde + 2 H+ + H2O + sulphite  (cytoplasm)
   MetaNetX MNXR99485
   Note: added after the Biolog update (PR #149); rhea:29715;2-hydroxyethane-1-sulfonate_S Source | model.S(601,3793) curated (PR #222)

4. sulfite reductase (NADPH2), EC 1.8.1.2
   4 H+ + 3 NADPH + sulphite → 3 H2O + hydrogen sulfide + 3 NADP(+)  (cytoplasm)
   Genes: MET10 and MET5
   KEGG R00858; MetaNetX MNXR104650
   Note: model.S(601,786) curated (PR #222)

5. Hydrogen sulfide oxidation
   hydrogen sulfide + 2 oxygen → H+ + sulphate  (cytoplasm)
   Note: added after the Biolog update (PR #149); general sulfur metabolism_S Source

6. sulfate adenylyltransferase (ADP), EC 2.7.7.5, 2.7.7.53
   ADP + H+ + sulphate → 5'-adenylyl sulfate + phosphate  (cytoplasm)
   Genes: APA1
   Evidence: PMID 2556364
   KEGG R00530; MetaNetX MNXR104444

7. adenylyl-sulfate kinase, EC 2.7.1.25
   5'-adenylyl sulfate + ATP → 3'-phospho-5'-adenylyl sulfate + ADP + H+  (cytoplasm)
   Genes: MET14
   Evidence: PMID 1654509
   KEGG R00509; MetaNetX MNXR95159

8. phosphoadenylyl-sulfate reductase (thioredoxin), EC 1.8.4.8
   3'-phospho-5'-adenylyl sulfate + TRX1 → adenosine 3',5'-bismonophosphate + H+ + sulphite + TRX1 disulphide  (cytoplasm)
   Genes: (TRX2 and MET16) or (TRX1 and MET16)
   Evidence: PMID 2203779
   MetaNetX MNXR137297
   Note: model.S(601,680) curated (PR #222)

9. 3',5'-bisphosphate nucleotidase, EC 3.1.3.7
   adenosine 3',5'-bismonophosphate + H2O → AMP + phosphate  (cytoplasm)
   Genes: MET22
   Evidence: PMID 7809627
   KEGG R00188; MetaNetX MNXR96321

10. 3-mercaptopyruvate sulfurtransferase, EC 2.8.1.2
   TRX1 + 3-mercaptopyruvate ⇌ hydrogen sulfide + pyruvate + TRX1 disulphide  (cytoplasm)
   Genes: TUM1
   KEGG R03105
   Note: Sulfur volatiles curation (PR #296)

11. trithionate thiosulfohydrolase, EC 3.12.1.1
   H2O + trithionate ⇌ sulphate + thiosulfate  (cytoplasm)
   KEGG R01930
   Note: Sulfur volatiles curation (PR #296)

12. L-cysteine:2-oxoglutarate aminotransferase, EC 2.6.1.1
   2-oxoglutarate + L-cysteine ⇌ L-glutamate + 3-mercaptopyruvate  (cytoplasm)
   KEGG R00896
   Note: Sulfur volatiles curation (PR #296)